Cardiolipin Biosynthesis CL(i-12:0/i-13:0/i-13:0/18:2(9Z,11Z)) (SMP0051512, PW052420)

Organism: Homo sapiens
Category: Disease

Description
Cardiolipin (CL) is an important component of the inner mitochondrial membrane where it constitutes about 20% of the total lipid composition. It is essential for the optimal function of numerous enzymes that are involved in mitochondrial energy metabolism. (Wikipedia) Cardiolipin biosynthesis occurs mainly in the mitochondria, but there also exists an alternative synthesis route for CDP-diacylglycerol that takes place in the endoplasmic reticulum. This second route may supplement this pathway. All membrane-localized enzymes are coloured dark green in the image. First, dihydroxyacetone phosphate (or glycerone phosphate) from glycolysis is used by the cytosolic enzyme glycerol-3-phosphate dehydrogenase [NAD(+)] to synthesize sn-glycerol 3-phosphate. Second, the mitochondrial outer membrane enzyme glycerol-3-phosphate acyltransferase esterifies an acyl-group to the sn-1 position of sn-glycerol 3-phosphate to form 1-acyl-sn-glycerol 3-phosphate (lysophosphatidic acid or LPA). Third, the enzyme 1-acyl-sn-glycerol-3-phosphate acyltransferase converts LPA into phosphatidic acid (PA or 1,2-diacyl-sn-glycerol 3-phosphate) by esterifying an acyl-group to the sn-2 position of the glycerol backbone. PA is then transferred to the inner mitochondrial membrane to continue cardiolipin synthesis. Fourth, magnesium-dependent phosphatidate cytidylyltransferase catalyzes the conversion of PA into CDP-diacylglycerol. Fifth, CDP-diacylglycerol--glycerol-3-phosphate 3-phosphatidyltransferase synthesizes phosphatidylglycerophosphate (PGP). Sixth, phosphatidylglycerophosphatase and protein-tyrosine phosphatase dephosphorylates PGP to form phosphatidylglycerol (PG). Last, cardiolipin synthase catalyzes the synthesis of cardiolipin by transferring a phosphatidyl group from a second CDP-diacylglycerol to PG. It requires a divalent metal cation cofactor. Newly synthesized cardiolipins undergo remodeling, a process carried out by the enzyme tafazzin. A mutated tafazzin gene disrupts this post-synthetic remodeling and causes Barth syndrome (BTHS), an X-linked human disease (PMID: 16973164). BTHS patients seem to lack acyl specificity and consequently, many potential cardiolipin species can exist (PMID: 16226238).

Reactions
1. NADH + Dihydroxyacetone phosphate + Hydrogen Ion => NAD + Glycerol 3-phosphate; catalyst: Glycerol-3-phosphate dehydrogenase [NAD(+)], cytoplasmic (GPD1)
2. Isododecanoyl-CoA + Glycerol 3-phosphate => Coenzyme A + LPA(i-12:0/0:0); catalyst: Glycerol-3-phosphate acyltransferase 1, mitochondrial (GPAM)
3. LPA(i-12:0/0:0) + Isotridecanoyl-CoA => PA(i-12:0/i-13:0) + Coenzyme A; catalyst: 1-acyl-sn-glycerol-3-phosphate acyltransferase epsilon (AGPAT5)
4. PA(i-12:0/i-13:0) + Cytidine triphosphate => Pyrophosphate + CDP-DG(i-12:0/i-13:0); catalyst: Phosphatidate cytidylyltransferase 2 (CDS2); EC 2.7.7.41
5. CDP-DG(i-12:0/i-13:0) + Glycerol 3-phosphate => Cytidine monophosphate + PGP(i-12:0/i-13:0); catalyst: CDP-diacylglycerol--glycerol-3-phosphate 3-phosphatidyltransferase, mitochondrial (PGS1); EC 2.7.8.5
6. Water + PGP(i-12:0/i-13:0) => PG(i-12:0/i-13:0) + Phosphate; catalyst: Phosphatidylglycerophosphatase and protein-tyrosine phosphatase 1 (PTPMT1)
7. PG(i-12:0/i-13:0) + CDP-DG(i-13:0/18:2(9Z,11Z)) => Cytidine monophosphate + CL(i-12:0/i-13:0/i-13:0/18:2(9Z,11Z)); catalyst: Cardiolipin synthase (CRLS1)

Linked pathways
Glycolysis via Dihydroxyacetone phosphate

Proteins
Phosphatidate cytidylyltransferase 2 (CDS2, O95674); Cardiolipin synthase (CRLS1, Q9UJA2); CDP-diacylglycerol--glycerol-3-phosphate 3-phosphatidyltransferase, mitochondrial (PGS1, Q32NB8); Glycerol-3-phosphate acyltransferase 1, mitochondrial (GPAM, Q9HCL2); Glycerol-3-phosphate dehydrogenase [NAD(+)], cytoplasmic (GPD1, P21695); Phosphatidylglycerophosphatase and protein-tyrosine phosphatase 1 (PTPMT1, Q8WUK0); 1-acyl-sn-glycerol-3-phosphate acyltransferase epsilon (AGPAT5, Q9NUQ2)

Metabolites
CDP-DG(i-12:0/i-13:0); CDP-DG(i-13:0/18:2(9Z,11Z)); CL(i-12:0/i-13:0/i-13:0/18:2(9Z,11Z)); Coenzyme A; Cytidine monophosphate; Cytidine triphosphate; Dihydroxyacetone phosphate; Glycerol 3-phosphate; Hydrogen Ion; Isododecanoyl-CoA; Isotridecanoyl-CoA; LPA(i-12:0/0:0); NAD; NADH; PA(i-12:0/i-13:0); PG(i-12:0/i-13:0); PGP(i-12:0/i-13:0); Phosphate; Pyrophosphate; Water

References
PMID 16678169, PMID 21173190, PMID 22409430, PMID 18238778, PMID 16460752, PMID 24549054, PMID 7772607, PMID 14702039, PMID 17974005